One subsystem of JB_bin_2_pep (JianfengLiu1/Biohydrogen_GEMs_iMeta), a genome-scale metabolic model of an organism or community that the file does not name: 4 reactions and 2 genes.
The model file names no subsystems; reactions are grouped by the subsystem or pathway that their identifiers have in BiGG, VMH, KEGG or MetaCyc, so a group may be only a fragment of its pathway.

reaction | equation | compartment | EC | gene rule | PMID
Geranylgeranyltranstransferase | Geranylgeranyl diphosphate + Isopentenyl diphosphate → All trans Pentaprenyl diphosphate + Diphosphate | cytosol | 2.5.1.81 | JB_bin_2_GM001069 | -
Trans pentaprenyltranstransferase | Isopentenyl diphosphate + All trans Pentaprenyl diphosphate → All trans Hexaprenyl diphosphate + Diphosphate | cytosol | 2.5.1.- | - | -
MECDPDH4E | 2-C-methyl-D-erythritol 2,4-cyclodiphosphate + Reduced ferredoxin + H+ ⇌ Oxidized ferredoxin + 1-hydroxy-2-methyl-2-(E)-butenyl 4-diphosphate + H2O | cytosol | - | JB_bin_2_GM001548 | -
1-hydroxy-2-methyl-2-(E)-butenyl 4-diphosphate reductase (dmpp) | 1-hydroxy-2-methyl-2-(E)-butenyl 4-diphosphate + H+ + NADPH → Dimethylallyl diphosphate + H2O + NADP+ | cytosol | 1.17.1.2 | - | -

Genes: JB_bin_2_GM001069, JB_bin_2_GM001548

Subsystem: Terpenoid backbone biosynthesis